Transport [c, lp] in Saccharomyces cerevisiae S288C
Subsystem of Model Exported from COBRA Toolbox (hongzhonglu/yeast_GEM_multi_omics_analysis), a genome-scale metabolic model of Saccharomyces cerevisiae S288C. It holds 34 reactions.

- ergosterol (s_0666) ⇌ ergosterol (s_0669) in the cytoplasm. ergosterol transport, no gene assigned.
- H+ (s_0794) ⇌ H+ (s_0798) in the cytoplasm. H+ diffusion, no gene assigned.
- CoA (s_0529) ⇌ CoA (s_0531) in the cytoplasm. coenzyme A: cytoplasm to LP, no gene assigned. MetaNetX ID curated (PR #220)
- palmitate (s_1286) ⇌ palmitate (s_2846) in the cytoplasm. hexadecanoate (n-C16:0) transport, cytoplasm-lipid particle, no gene assigned.
- palmitoleate (s_1293) ⇌ palmitoleate (s_2848) in the cytoplasm. hexadecenoate (n-C16:1) transport, cytoplasm-lipid particle, no gene assigned.
- stearate (s_1449) ⇌ stearate (s_2850) in the cytoplasm. octadecanoate (n-C18:0) transport, cytoplasm-lipid particle, no gene assigned.
- oleate (s_1260) ⇌ oleate (s_2852) in the cytoplasm. octadecenoate (n-C18:1) transport, cytoplasm-lipid particle, no gene assigned.
- lauroyl-CoA (s_1073) ⇌ lauroyl-CoA (s_2843) in the cytoplasm. lauroyl-CoA transport, cytoplasm-lipid particle, no gene assigned.
- myristoyl-CoA (s_1176) ⇌ myristoyl-CoA (s_2845) in the cytoplasm. myristoyl-CoA transport, cytoplasm-lipid particle, no gene assigned.
- palmitoyl-CoA (s_1302) ⇌ palmitoyl-CoA (s_2847) in the cytoplasm. palmitoyl-CoA transport, cytoplasm-lipid particle, no gene assigned.
- palmitoleoyl-CoA(4-) (s_2877) ⇌ palmitoleoyl-CoA(4-) (s_2849) in the cytoplasm. palmitoleoyl-CoA transport, cytoplasm-lipid particle, no gene assigned.
- stearoyl-CoA (s_1454) ⇌ stearoyl-CoA (s_2851) in the cytoplasm. stearoyl-CoA transport, cytoplasm-lipid particle, no gene assigned.
- oleoyl-CoA (s_1262) ⇌ oleoyl-CoA (s_2853) in the cytoplasm. oleoyl-CoA transport, cytoplasm-lipid particle, no gene assigned.
- glycerol 3-phosphate (s_0767) ⇌ glycerol 3-phosphate (s_0769) in the cytoplasm. glycerol 3-phosphate transport, cytoplasm-lipid particle, no gene assigned.
- dihydroxyacetone phosphate (s_0629) ⇌ dihydroxyacetone phosphate (s_0631) in the cytoplasm. dihydroxyacetone phosphate transport, cytoplasm-lipid particle, no gene assigned.
- NADPH (s_1212) ⇌ NADPH (s_2952) in the cytoplasm. NADPH transport, cytoplasm-lipid particle, no gene assigned.
- NADP(+) (s_1207) ⇌ NADP(+) (s_2953) in the cytoplasm. NADP(+) transport, cytoplasm-lipid particle, no gene assigned.
- ATP (s_0434) ⇌ ATP (s_2840) in the cytoplasm. ATP transport, cytoplasm-lipid particle, no gene assigned.
- AMP (s_0423) ⇌ AMP (s_2842) in the cytoplasm. AMP transport, cytoplasm-lipid particle, no gene assigned.
- diphosphate (s_0633) ⇌ diphosphate (s_0635) in the cytoplasm. diphosphate transport, cytoplasm-lipid particle, no gene assigned.
- diglyceride (1-16:0, 2-16:1) (s_3497) ⇌ diglyceride (1-16:0, 2-16:1) (s_3043) in the cytoplasm. diglyceride (1-16:0, 2-16:1) transport, cytoplasm-lipid particle, no gene assigned.
- diglyceride (1-16:1, 2-16:1) (s_3500) ⇌ diglyceride (1-16:1, 2-16:1) (s_3047) in the cytoplasm. diglyceride (1-16:1, 2-16:1) transport, cytoplasm-lipid particle, no gene assigned.
- diglyceride (1-18:0, 2-16:1) (s_3502) ⇌ diglyceride (1-18:0, 2-16:1) (s_3051) in the cytoplasm. diglyceride (1-18:0, 2-16:1) transport, cytoplasm-lipid particle, no gene assigned.
- diglyceride (1-18:1, 2-16:1) (s_3504) ⇌ diglyceride (1-18:1, 2-16:1) (s_3055) in the cytoplasm. diglyceride (1-18:1, 2-16:1) transport, cytoplasm-lipid particle, no gene assigned.
- diglyceride (1-16:0, 2-18:1) (s_3506) ⇌ diglyceride (1-16:0, 2-18:1) (s_3045) in the cytoplasm. diglyceride (1-16:0, 2-18:1) transport, cytoplasm-lipid particle, no gene assigned.
- diglyceride (1-16:1, 2-18:1) (s_3508) ⇌ diglyceride (1-16:1, 2-18:1) (s_3049) in the cytoplasm. diglyceride (1-16:1, 2-18:1) transport, cytoplasm-lipid particle, no gene assigned.
- diglyceride (1-18:0, 2-18:1) (s_3510) ⇌ diglyceride (1-18:0, 2-18:1) (s_3053) in the cytoplasm. diglyceride (1-18:0, 2-18:1) transport, cytoplasm-lipid particle, no gene assigned.
- diglyceride (1-18:1, 2-18:1) (s_3512) ⇌ diglyceride (1-18:1, 2-18:1) (s_3057) in the cytoplasm. diglyceride (1-18:1, 2-18:1) transport, cytoplasm-lipid particle, no gene assigned.
- H2O (s_0803) ⇌ H2O (s_3657) in the cytoplasm. H2O transport, cytoplasm-lipid particle, no gene assigned.
- glycerol (s_3684) ⇌ glycerol (s_0765) in the cytoplasm. glycerol transport, lipid particle-cytoplasm, no gene assigned.
- docosanoyl-CoA (s_2872) ⇌ docosanoyl-CoA (s_2880) in the cytoplasm. docosanoyl-CoA transport, lipid particle-cytoplasm, no gene assigned.
- tetracosanoyl-CoA (s_2874) ⇌ tetracosanoyl-CoA (s_1479) in the cytoplasm. tetracosanoyl-CoA transport, lipid particle-cytoplasm, no gene assigned.
- hexacosanoyl-CoA (s_2876) ⇌ hexacosanoyl-CoA (s_0816) in the cytoplasm. hexacosanoyl-CoA transport, lipid particle-cytoplasm, no gene assigned.
- farnesyl diphosphate (s_0190) ⇌ farnesyl diphosphate (s_0692) in the cytoplasm. farnesyl diphosphate transport, no gene assigned.